SRR9222448.asm1 (Gibbons-Lab/2021_microbiome_course_data): Inorganic Ion Transport and Metabolism
Organism: an organism or community that the file does not name
35 reactions and 37 genes.
The model file names no subsystems; reactions are grouped by the subsystem or pathway that their identifiers have in BiGG, VMH, KEGG or MetaCyc, so a group may be only a fragment of its pathway.

1. Copper (Cu+2) ABC transporter (periplasm) (CU2abcpp), EC 3.6.3.4
   ATP [cytosol] + Copper [cytosol] + H2O [cytosol] → ADP [cytosol] + Copper [periplasm] + H+ [cytosol] + Phosphate [cytosol]
   Genes: k141_141_32 or k141_41_12

2. Iron (II) transport via ABC system (periplasm) (FE2abcpp)
   ATP [cytosol] + Fe2+ [periplasm] + H2O [cytosol] → ADP [cytosol] + Fe2+ [cytosol] + H+ [cytosol] + Phosphate [cytosol]
   Genes: k141_119_69

3. Iron (II) transport in via proton symport (periplasm) (FE2t2pp)
   Fe2+ [periplasm] + H+ [periplasm] → Fe2+ [cytosol] + H+ [cytosol]
   Genes: k141_15_1

4. Iron (III) transport via ABC system (periplasm to cytoplasm) (FE3abcpp), EC 3.6.3.30
   ATP [cytosol] + Iron (Fe3+) [periplasm] + H2O [cytosol] → ADP [cytosol] + Iron (Fe3+) [cytosol] + H+ [cytosol] + Phosphate [cytosol]
   Genes: k141_51_4 or (k141_229_89 and k141_51_4)

5. Fe-enterobactin transport via ABC system (periplasm) (FEENTERabcpp), EC 3.6.3.34
   ATP [cytosol] + Fe-enterobactin [periplasm] + H2O [cytosol] → ADP [cytosol] + Fe-enterobactin [cytosol] + H+ [cytosol] + Phosphate [cytosol]

6. Fe-enterobactin reduction (Fe(III)-unloading) (FEENTERR1)
   FADH2 + 2 Fe-enterobactin → 2 Enterochelin + FAD + 2 Fe2+ + 2 H+  (cytosol)

7. Enterochelin transport (secretion periplasm) (FEENTERtex)
   Enterochelin [periplasm] + H+ [periplasm] → Enterochelin [extracellular space] + H+ [cytosol]

8. Hydrogen sulfide oxidation (H2SO)
   Hydrogen sulfide + 2 O2 → 2 H+ + Sulfate  (cytosol)
   Genes: none (spontaneous)

9. Mercury (Hg+2) ABC transporter (periplasm) (HG2abcpp)
   ATP [cytosol] + H2O [cytosol] + Mercury charged 2 [cytosol] → ADP [cytosol] + H+ [cytosol] + Mercury charged 2 [periplasm] + Phosphate [cytosol]
   Genes: k141_41_12

10. Magnesium (+2) transport in via diffusion (MG2tpp)
   Magnesium [periplasm] → Magnesium [cytosol]
   Genes: k141_119_85 or k141_119_86

11. Magnesium (Mg+2) ABC transporter (ubtake, periplasm) (MG2uabcpp), EC 3.6.3.2
   ATP [cytosol] + H2O [cytosol] + Magnesium [periplasm] → ADP [cytosol] + H+ [cytosol] + Magnesium [cytosol] + Phosphate [cytosol]
   Genes: k141_119_85 or k141_179_8 or k141_183_78

12. Sodium transport out via proton antiport (cytoplasm to periplasm) (NAt3pp)
   H+ [periplasm] + Sodium [cytosol] → H+ [cytosol] + Sodium [periplasm]
   Genes: k141_60_4

13. Ammonia reversible transport (periplasm) (NH4tpp)
   Ammonium [periplasm] ⇌ Ammonium [cytosol]
   Genes: k141_119_72 (can also be spontaneous)

14. Nitrate transport in via nitrite antiport (periplasm) (NO3t7pp)
   Nitrite [cytosol] + Nitrate [periplasm] → Nitrite [periplasm] + Nitrate [cytosol]

15. O2 transport via diffusion (periplasm) (O2tpp)
   O2 [periplasm] ⇌ O2 [cytosol]
   Genes: none (spontaneous)

16. Phosphate transport via ABC system (uptake, periplasm) (PIuabcpp), EC 3.6.3.27
   ATP [cytosol] + H2O [cytosol] + Phosphate [periplasm] → ADP [cytosol] + H+ [cytosol] + 2 Phosphate [cytosol]
   Genes: k141_181_12 or k141_56_22 or (k141_181_12 and k141_181_14) or (k141_181_14 and k141_56_23) or (k141_181_15 and k141_56_22) or (k141_56_20 and k141_56_23) or (k141_56_20 and k141_56_21 and k141_56_23) or (k141_181_16 and k141_56_20 and k141_56_22 and k141_56_23)

17. Salmochelin S4 Fe III transport via ABC system periplasm (SALCHS4FEabcpp)
   ATP [cytosol] + H2O [cytosol] + Salmochelin-S4-Fe-III [periplasm] → ADP [cytosol] + H+ [cytosol] + Phosphate [cytosol] + Salmochelin-S4-Fe-III [cytosol]

18. Salmochelin S4 Fe III reduction Fe III unloading (SALCHS4FER1)
   FADH2 + 2 Salmochelin-S4-Fe-III → FAD + 2 Fe2+ + 4 H+ + 2 Salmochelin-S4  (cytosol)

19. Salmochelin S4 transport secretion periplasm (SALCHS4tex)
   H+ [periplasm] + Salmochelin-S4 [periplasm] → H+ [cytosol] + Salmochelin-S4 [extracellular space]

20. Thiosulfate transport via ABC system (periplasm) (TSULabcpp), EC 3.6.3.25
   ATP [cytosol] + H2O [cytosol] + Thiosulfate [periplasm] → ADP [cytosol] + H+ [cytosol] + Phosphate [cytosol] + Thiosulfate [cytosol]
   Genes: k141_227_32 or k141_92_1 or (k141_149_2 and k141_229_89) or (k141_149_2 and k141_60_18) or (k141_183_65 and k141_60_18)

21. Cadmium (Cd+2) ABC transporter (periplasm) (CD2abcpp), EC 3.6.3.3, 3.6.3.46
   ATP [cytosol] + Cadmium [cytosol] + H2O [cytosol] → ADP [cytosol] + Cadmium [periplasm] + H+ [cytosol] + Phosphate [cytosol]
   Genes: k141_41_12

22. Cadmium (+2) transport in via permease (no H+) (CD2tpp)
   Cadmium [periplasm] → Cadmium [cytosol]

23. Chloride transport out via proton antiport (2:1) (periplasm) (CLt3_2pp)
   2 Chloride [cytosol] + H+ [periplasm] → 2 Chloride [periplasm] + H+ [cytosol]
   Genes: k141_224_4

24. Chloride ion transport in via diffusion (periplasm) (CLtipp)
   Chloride [periplasm] → Chloride [cytosol]

25. Cobalt (Co+2) ABC transporter (periplasm) (COBALT2abcpp)
   ATP [cytosol] + Co2+ [cytosol] + H2O [cytosol] → ADP [cytosol] + Co2+ [periplasm] + H+ [cytosol] + Phosphate [cytosol]
   Genes: k141_141_32 or k141_41_12 or (k141_181_24 and k141_181_26)

26. Cobalt transport in via permease (no H+) (COBALT2tpp)
   Co2+ [periplasm] → Co2+ [cytosol]
   Genes: k141_119_86

27. Cobalt II transport via ABC system periplasm I (Cobalt2abcppI)
   ATP [cytosol] + Co2+ [periplasm] + H2O [cytosol] → ADP [cytosol] + Co2+ [cytosol] + H+ [cytosol] + Phosphate [cytosol]
   Genes: k141_181_25 or k141_72_4 or (k141_181_24 and k141_181_26)

28. Potassium ABC transporter (periplasm) (Kabcpp), EC 3.6.3.10, 3.6.3.12
   ATP [cytosol] + H2O [cytosol] + Potassium [periplasm] → ADP [cytosol] + H+ [cytosol] + Potassium [cytosol] + Phosphate [cytosol]
   Genes: k141_179_8

29. Potassium transport out via proton antiport (periplasm) (Kt3pp)
   H+ [periplasm] + Potassium [cytosol] → H+ [cytosol] + Potassium [periplasm]
   Genes: k141_60_4

30. Potassium transport in via proton symport (periplasm) (Kt2pp)
   H+ [periplasm] + Potassium [periplasm] → H+ [cytosol] + Potassium [cytosol]
   Genes: k141_119_117 or k141_15_17

31. Nickle (Ni+2) ABC transporter (periplasm) (NI2abcpp), EC 3.6.3.24
   ATP [cytosol] + H2O [cytosol] + Nickel [cytosol] → ADP [cytosol] + H+ [cytosol] + Nickel [periplasm] + Phosphate [cytosol]
   Genes: k141_41_12

32. Nickel (+2) transport in via permease (no H+) (NI2tpp)
   Nickel [periplasm] → Nickel [cytosol]
   Genes: k141_119_86

33. Nickel transport via ABC system (uptake, periplasm) (NI2uabcpp), EC 3.6.3.24
   ATP [cytosol] + H2O [cytosol] + Nickel [periplasm] → ADP [cytosol] + H+ [cytosol] + Nickel [cytosol] + Phosphate [cytosol]
   Genes: k141_122_25 or k141_179_8 or k141_181_25 or (k141_121_8 and k141_122_25) or (k141_181_24 and k141_181_26)

34. Zinc (Zn+2) ABC transporter, efflux (periplasm) (ZN2abcpp), EC 3.6.3.5
   ATP [cytosol] + H2O [cytosol] + Zinc [cytosol] → ADP [cytosol] + H+ [cytosol] + Phosphate [cytosol] + Zinc [periplasm]
   Genes: k141_141_32 or k141_41_12

35. Zinc (Zn+2) transport via ABC system (periplasm) (ZNabcpp), EC 3.6.3.5
   ATP [cytosol] + H2O [cytosol] + Zinc [periplasm] → ADP [cytosol] + H+ [cytosol] + Phosphate [cytosol] + Zinc [cytosol]
   Genes: k141_183_74 or k141_191_34 or k141_92_1 or (k141_191_27 and k141_92_1)